Unassigned in Prevotella bivia DSM 20514
Subsystem of AGORA 1.03 Prevotella bivia DSM 20514, a genome-scale metabolic model of Prevotella bivia DSM 20514. It holds 3 reactions and 2 genes.

- ATP + D-glycerate -> 3-Phospho-D-glycerate + ADP + H+ in the cytosol. ATP:(R)-Glycerate 3-Phosphotransferase Ec:2.7.1.31, encoded by g.27853.CDS.406.
- Isocitrate + NADP+ <-> oxalatosuccinate(3-) + H+ + NADPH in the cytosol. Isocitrate:NADP+ Oxidoreductase (Decarboxylating) Ec:1.1.1.42, encoded by g.27853.CDS.1984.
- oxalatosuccinate(3-) + H+ -> 2-Oxoglutarate + CO2 in the cytosol. Oxalosuccinate:NADP+ Oxidoreductase (Decarboxylating) Ec:1.1.1.42, encoded by g.27853.CDS.1984.

Genes: g.27853.CDS.1984, g.27853.CDS.406